A KEGG organism pathway
Organism: Paenibacillus sp. JNUCC32 (Prokaryotes > Bacteria > Bacilli > Paenibacillus)
The steps and any description are KEGG's general ones. This genome's genes are matched to them by orthology.
Only part of this genome's gene assignments is listed here.

[Reactions]
- D-Xylulose <=> D-Xylulose 5-phosphate. ATP + D-Xylulose <=> ADP + D-Xylulose 5-phosphate (R01639, EC 2.7.1.17). Catalysed by xylulokinase: xylB (JNUCC32_29005).
- D-Glucose 1-phosphate => UDP-glucose. UTP + D-Glucose 1-phosphate <=> Diphosphate + UDP-glucose (R00289, EC 2.7.7.9). Catalysed by UTP--glucose-1-phosphate uridylyltransferase: galU (JNUCC32_27690), galU (JNUCC32_30290).
- D-Glucuronate <=> D-Fructuronate (R01482, EC 5.3.1.12). Catalysed by glucuronate isomerase: uxaC (JNUCC32_05290), uxaC (JNUCC32_26295).
- D-Galacturonate <=> D-Tagaturonate (R01983, EC 5.3.1.12). Catalysed by glucuronate isomerase: uxaC.
- 2,5-Dioxopentanoate => 2-Oxoglutarate. 2,5-Dioxopentanoate + NAD+ + H2O <=> 2-Oxoglutarate + NADH + H+ (R11768, EC 1.2.1.-). Catalysed by alpha-ketoglutaric semialdehyde dehydrogenase: JNUCC32_09530.
- D-Xylose <=> D-Xylulose (R01432, EC 5.3.1.5). Catalysed by xylose isomerase: xylA (JNUCC32_29000).
- 4-Deoxy-L-threo-hex-4-enopyranuronate <=> 5-Dehydro-4-deoxy-D-glucuronate (R13196, EC 4.2.99.25). Catalysed by unsaturated pyranuronate lyase: JNUCC32_16985.
- 2-Dehydro-3-deoxy-D-gluconate <=> (4S)-4,6-Dihydroxy-2,5-dioxohexanoate. 2-Dehydro-3-deoxy-D-gluconate + NAD+ <=> (4S)-4,6-Dihydroxy-2,5-dioxohexanoate + NADH + H+ (R01542, EC 1.1.1.127). Catalysed by 2-dehydro-3-deoxy-D-gluconate 5-dehydrogenase: kduD (JNUCC32_17210).
- L-Arabinose <=> L-Ribulose (R01761, EC 5.3.1.4). Catalysed by L-arabinose isomerase: araA (JNUCC32_17165).
- L-Ribulose 5-phosphate <=> D-Xylulose 5-phosphate (R05850, EC 5.1.3.4). Catalysed by L-ribulose-5-phosphate 4-epimerase: araD (JNUCC32_17155).

Name of this pathway: Pentose and glucuronate interconversions - Paenibacillus sp. JNUCC32
KEGG pathway pajn00040
Class: Metabolism > Carbohydrate metabolism
